Path2Models BMID000000142281: Fluorobenzoate degradation
Organism: Burkholderia cepacia GG4
5 reactions and 5 genes.
The model assigns no subsystems; reactions are grouped by the KEGG pathway of their KEGG reaction, so a group may be only a fragment of its pathway. Arrows are two-way because the pipeline did not curate directions.

- H2O + 5-Fluoromuconolactone ⇌ 2 H(+) + maleylacetate + fluoride in the intracellular. 5-fluoromuconolactone lactonohydrolase (EC 3.1.1.45), encoded by GEM_0185 or GEM_4876.
- H2O + 4-Fluoromuconolactone ⇌ 2 H(+) + maleylacetate + fluoride in the intracellular. 4-fluoromuconolactone lactonohydrolase (EC 3.1.1.45), encoded by GEM_0185 or GEM_4876.
- 2 H(+) + 2-fluoromuconate ⇌ dioxygen + 3-fluorocatechol in the intracellular. 3-fluorocatechol:oxygen 1,2-oxidoreductase (EC 1.13.11.1), encoded by GEM_4994 or GEM_5252.
- 2 H(+) + 3-Fluoro-cis,cis-muconate ⇌ dioxygen + 4-Fluorocatechol in the intracellular. 4-fluorocatechol:oxygen 1,2-oxidoreductase (EC 1.13.11.1), encoded by GEM_4994 or GEM_5252.
- H(+) + 3-Fluoro-cis,cis-muconate ⇌ 4-Fluoromuconolactone in the intracellular. 4-fluoromuconolactone lyase (decyclizing) (EC 5.5.1.1), encoded by GEM_4993.